Urea cycle and metabolism of amino groups in Arabidopsis thaliana
Subsystem of Model Exported from COBRA Toolbox (LucianaMartins26/DielModels), a genome-scale metabolic model of Arabidopsis thaliana. It holds 22 reactions and 18 genes.

- H2O_m + L-Glutamate_m + NAD+ => 2-Oxoglutarate_m + H+_m + NADH + NH3_m in the unknownCompartment5. glutamate dehydrogenase, putative, mitochondrial (EC 1.4.1.2, 1.4.1.4), encoded by AT1G51720.
- H2O_c + N-Acetylornithine => Acetate_c + L-Ornithine_c in the unknownCompartment3. aminoacylase, putative / N-acyl-L-amino-acid amidohydrolase, putative (EC 3.5.1.14, 3.5.1.16), encoded by AT1G44180 or AT1G44820 or AT4G17830.
- H2O_c + L-Arginine <=> L-Ornithine_c + Urea in the unknownCompartment3. arginase, putative (EC 3.5.3.1), encoded by ARGAH1 [AT4G08900].
- 2-Oxoglutarate_c + L-Ornithine_c <=> L-Glutamate 5-semialdehyde + L-Glutamate_c in the unknownCompartment3. ornithine--oxo-acid aminotransferase (ornithine aminotransferase/ornithine ketoacid aminotransferase), putative (EC 2.6.1.13), no gene assigned.
- L-Glutamate 5-semialdehyde + NADP+ + Orthophosphate_c <=> H+_c + L-Glutamyl 5-phosphate + NADPH in the unknownCompartment3. delta 1-pyrroline-5-carboxylate synthetase A / P5CS A (P5CS1) (EC 1.2.1.41), encoded by P5CS2 [AT3G55610].
- L-Proline + NAD+ <=> (S)-1-Pyrroline-5-carboxylate + H+_c + NADH in the unknownCompartment3. pyrroline-5-carboxylate reductase (EC 1.5.1.2), encoded by P5CR [AT5G14800].
- N-Acetyl-L-glutamate 5-semialdehyde + NADP+ + Orthophosphate_c <=> H+_c + N-Acetyl-L-glutamate 5-phosphate + NADPH in the unknownCompartment3. semialdehyde dehydrogenase family protein (EC 1.2.1.38), no gene assigned.
- ATP_c + L-Glutamate_c => ADP_c + L-Glutamyl 5-phosphate in the unknownCompartment3. delta 1-pyrroline-5-carboxylate synthetase A / P5CS A (P5CS1) (EC 1.2.1.41), encoded by P5CS2 [AT3G55610].
- 2 ATP_c + CO2_c + H2O_c + NH3_c <=> 2 ADP_c + Carbamoyl phosphate + Orthophosphate_c in the unknownCompartment3. Carbon-dioxide:ammonia ligase (EC 6.3.4.16), encoded by CARB [AT1G29900].
- Carbamoyl phosphate + L-Ornithine_c => L-Citrulline_c + Orthophosphate_c in the unknownCompartment3. ornithine carbamoyltransferase, chloroplast / ornithine transcarbamylase / OTCase (OTC) (EC 2.1.3.3), encoded by OTC [AT1G75330]. Closed in the default model.
- ATP_c + L-Aspartate_c + L-Citrulline_c <=> AMP_c + N-(L-Arginino)succinate + Pyrophosphate_c in the unknownCompartment3. arginosuccinate synthase family (EC 6.3.4.5), encoded by AT4G24830.
- N-(L-Arginino)succinate <=> Fumarate + L-Arginine in the unknownCompartment3. argininosuccinate lyase (AtArgH) (EC 4.3.2.1), encoded by AT5G10920.
- H2O_c + L-Glutamate_c + NAD+ => 2-Oxoglutarate_c + H+_c + NADH + NH3_c in the unknownCompartment3. glutamate dehydrogenase, putative (EC 1.4.1.2, 1.4.1.3), encoded by GDH3 [AT3G03910] or GDH2 [AT5G07440] or GDH1 [AT5G18170].
- 2-Oxoglutarate_c + N-Acetylornithine <=> L-Glutamate_c + N-Acetyl-L-glutamate 5-semialdehyde in the unknownCompartment3. acetylornithine aminotransferase, mitochondrial, putative / acetylornithine transaminase, putative / AOTA, putative / ACOAT, putative (EC 2.6.1.11), no gene assigned.
- Acetyl-CoA + L-Glutamate_c => CoA_c + N-Acetyl-L-glutamate in the unknownCompartment3. arginine biosynthesis protein ArgJ family (EC 2.3.1.35), encoded by AT2G37500.
- L-Glutamate_c + N-Acetylornithine <=> L-Ornithine_c + N-Acetyl-L-glutamate in the unknownCompartment3. arginine biosynthesis protein ArgJ family (EC 2.3.1.35), encoded by AT2G37500.
- ATP_c + N-Acetyl-L-glutamate => ADP_c + N-Acetyl-L-glutamate 5-phosphate in the unknownCompartment3. aspartate/glutamate/uridylate kinase family protein (EC 2.7.2.8), encoded by NAGK [AT3G57560].
- H2O_c + Urea => CO2_c + 2 NH3_c in the unknownCompartment3. urease, putative / urea amidohydrolase, putative (EC 3.5.1.5), no gene assigned.
- Carbamoyl phosphate + L-Ornithine_m <=> L-Citrulline_m + Orthophosphate_m in the unknownCompartment5. ornithine carbamoyltransferase, chloroplast / ornithine transcarbamylase / OTCase (OTC) (EC 2.1.3.3), encoded by OTC [AT1G75330].
- Putrescine + S-Adenosylmethioninamine => 5'-Methylthioadenosine + Spermidine in the unknownCompartment3. spermidine synthase 1 (SPDSYN1) / putrescine aminopropyltransferase 1 (EC 2.5.1.16), encoded by SPDS1 [AT1G23820] or SPDS2 [AT1G70310].
- 2 ATP_p + CO2_p + H2O_p + NH3_p => 2 ADP_p + Carbamoyl phosphate + Orthophosphate_p in the unknownCompartment6. Carbon-dioxide:ammonia ligase (EC 6.3.4.16), encoded by CARB [AT1G29900]. Closed in the default model.
- Carbamoyl phosphate + L-Ornithine_p <=> L-Citrulline_p + Orthophosphate_p in the unknownCompartment6. ornithine carbamoyltransferase, chloroplast / ornithine transcarbamylase / OTCase (OTC) (EC 2.1.3.3), encoded by OTC [AT1G75330].